pyrimidine ribonucleosides salvage I in an organism or community that the file does not name
Subsystem of filtered-Reactions.tbl (DriesClose/Validation-PaRMMoSaHN), a genome-scale metabolic model of an organism or community that the file does not name. It holds 22 reactions and 2 genes.

1. ATP:cytidine 5'-phosphotransferase, EC 2.7.1.48
   ATP + Cytidine → H+ + ADP + CMP  (cytosol)
   Genes: KDHFCO_04025
   KEGG R00513; MetaNetX MNXR97041

2. UTP:cytidine 5'-phosphotransferase, EC 2.7.1.48
   UTP + Cytidine → H+ + UDP + CMP  (cytosol)
   Genes: KDHFCO_04025
   KEGG R00516; MetaNetX MNXR105173

3. GTP:cytidine 5'-phosphotransferase, EC 2.7.1.48
   GTP + Cytidine → H+ + GDP + CMP  (cytosol)
   Genes: KDHFCO_04025
   KEGG R00517; MetaNetX MNXR97042

4. ITP:cytidine 5'-phosphotransferase, EC 2.7.1.48
   Cytidine + ITP → H+ + CMP + IDP  (cytosol)
   Genes: KDHFCO_04025
   KEGG R00962; MetaNetX MNXR100885

5. dATP:cytidine 5'-phosphotransferase, EC 2.7.1.48
   Cytidine + dATP → H+ + CMP + dADP  (cytosol)
   Genes: KDHFCO_04025
   KEGG R01548; MetaNetX MNXR97172

6. Cytidine aminohydrolase, EC 3.5.4.5, 3.5.4.14
   H2O + H+ + Cytidine → NH3 + Uridine  (cytosol)
   Genes: KDHFCO_05575
   KEGG R01878; MetaNetX MNXR97039

7. ATP:uridine 5'-phosphotransferase, EC 2.7.1.48
   ATP + Uridine → H+ + ADP + UMP  (cytosol)
   Genes: KDHFCO_04025
   KEGG R00964; MetaNetX MNXR105162

8. UTP:uridine 5'-phosphotransferase, EC 2.7.1.48
   UTP + Uridine → H+ + UDP + UMP  (cytosol)
   Genes: KDHFCO_04025
   KEGG R00967; MetaNetX MNXR105177

9. GTP:uridine 5'-phosphotransferase, EC 2.7.1.48
   GTP + Uridine → H+ + UMP + GDP  (cytosol)
   Genes: KDHFCO_04025
   KEGG R00968; MetaNetX MNXR105163

10. ITP:uridine 5'-phosphotransferase, EC 2.7.1.48
   ITP + Uridine → H+ + UMP + IDP  (cytosol)
   Genes: KDHFCO_04025
   KEGG R00970; MetaNetX MNXR105164

11. dATP:uridine 5'-phosphotransferase, EC 2.7.1.48
   Uridine + dATP → H+ + UMP + dADP  (cytosol)
   Genes: KDHFCO_04025
   KEGG R01549; MetaNetX MNXR97177

12. dGTP:uridine 5'-phosphotransferase, EC 2.7.1.48
   Uridine + dGTP → H+ + UMP + dGDP  (cytosol)
   Genes: KDHFCO_04025
   KEGG R01880; MetaNetX MNXR97351

13. dTTP:uridine 5'-phosphotransferase, EC 2.7.1.48
   Uridine + TTP → H+ + UMP + dTDP  (cytosol)
   Genes: KDHFCO_04025
   KEGG R02097; MetaNetX MNXR97811

14. dCTP:uridine 5'-phosphotransferase, EC 2.7.1.48
   Uridine + dCTP → H+ + UMP + dCDP  (cytosol)
   Genes: KDHFCO_04025
   KEGG R02327; MetaNetX MNXR97206

15. dUTP:uridine 5'-phosphotransferase, EC 2.7.1.48
   Uridine + dUTP → H+ + UMP + dUDP  (cytosol)
   Genes: KDHFCO_04025
   KEGG R02332; MetaNetX MNXR97823

16. dGTP:cytidine 5'-phosphotransferase, EC 2.7.1.48
   Cytidine + dGTP → H+ + CMP + dGDP  (cytosol)
   Genes: KDHFCO_04025
   KEGG R02091; MetaNetX MNXR97326

17. dTTP:cytidine 5'-phosphotransferase, EC 2.7.1.48
   Cytidine + TTP → H+ + CMP + dTDP  (cytosol)
   Genes: KDHFCO_04025
   KEGG R02096; MetaNetX MNXR97808

18. dCTP:cytidine 5'-phosphotransferase, EC 2.7.1.48
   Cytidine + dCTP → H+ + CMP + dCDP  (cytosol)
   Genes: KDHFCO_04025
   KEGG R02371; MetaNetX MNXR97200

19. dUTP:cytidine 5'-phosphotransferase, EC 2.7.1.48
   Cytidine + dUTP → H+ + CMP + dUDP  (cytosol)
   Genes: KDHFCO_04025
   KEGG R02372; MetaNetX MNXR97821

20. Deoxycytidine aminohydrolase, EC 3.5.4.5, 3.5.4.14
   H2O + H+ + Deoxycytidine → NH3 + Deoxyuridine  (cytosol)
   Genes: KDHFCO_05575
   KEGG R02485; MetaNetX MNXR97207

21. 5'-deoxy-5-fluorocytidine aminohydrolase, EC 3.5.4.5, 3.5.4.14
   H2O + H+ + 5'-Deoxy-5-fluorocytidine → NH3 + Doxifluridine  (cytosol)
   Genes: KDHFCO_05575
   KEGG R08221; MetaNetX MNXR111785

22. ATP:5-fluorouridine 5'-phosphotransferase, EC 2.7.1.48
   ATP + 5-Fluorouridine → ADP + 5-Fluorouridine monophosphate  (cytosol)
   Genes: KDHFCO_04025
   KEGG R08232; MetaNetX MNXR111792

Genes: KDHFCO_04025, KDHFCO_05575